# Thiamine metabolism - Streptococcus pyogenes NZ131 (serotype M49)
KEGG pathway soz00730
Organism: Streptococcus pyogenes NZ131 (serotype M49) (Prokaryotes > Bacteria > Bacilli > Streptococcus)
Projected from a reference pathway through KEGG orthologs, so not all of it need apply to this organism.
Class: Metabolism > Metabolism of cofactors and vitamins

Reactions:
  Adenylyl-[sulfur-carrier protein] => Thiocarboxy-[sulfur-carrier protein]. [Enzyme]-S-sulfanylcysteine + Adenylyl-[sulfur-carrier protein] + Reduced acceptor <=> AMP + Thiocarboxy-[sulfur-carrier protein] + [Enzyme]-cysteine + Acceptor (R07461, EC 2.8.1.4). Catalysed by tRNA uracil 4-sulfurtransferase: thiI (Spy49_0641).
  Thiamin monophosphate => Thiamine. Thiamin monophosphate + H2O <=> Thiamine + Orthophosphate (R02135, EC 3.1.3.100). Catalysed by ribosome biogenesis GTPase / thiamine phosphate phosphatase: engC (Spy49_0223).
  Thiamine => Thiamin diphosphate. ATP + Thiamine <=> AMP + Thiamin diphosphate (R00619, EC 2.7.6.2). Catalysed by thiamine pyrophosphokinase: Spy49_0225.
  Thiamin diphosphate => Thiamin monophosphate. Thiamin diphosphate + H2O <=> Thiamin monophosphate + Orthophosphate (R00615, EC 3.6.1.-). Catalysed by ribosome biogenesis GTPase / thiamine phosphate phosphatase: engC.
  Thiamin diphosphate => Thiamin triphosphate. Thiamin diphosphate + ADP <=> Thiamin triphosphate + AMP (R11319, EC 2.7.4.3). Catalysed by adenylate kinase: adk (Spy49_0069).
  [Enzyme]-cysteine + L-Cysteine => [Enzyme]-S-sulfanylcysteine. [Enzyme]-cysteine + L-Cysteine <=> [Enzyme]-S-sulfanylcysteine + L-Alanine (R07460, EC 2.8.1.7). Catalysed by cysteine desulfurase: nifS (Spy49_0640), Spy49_0874c.
